One subsystem of Path2Models BMID000000142582, a genome-scale metabolic model of Bartonella quintana RM-11: 2 reactions and 2 genes.
The model assigns no subsystems; reactions are grouped by the KEGG pathway of their KEGG reaction, so a group may be only a fragment of its pathway. Arrows are two-way because the pipeline did not curate directions.

1. D-Ribulose-5-phosphate 3-epimerase, EC 5.1.3.1
   D-xylulose 5-phosphate(2-) <-> D-ribulose 5-phosphate(2-)  (intracellular)
   Genes: RM11_0705

2. UTP:alpha-D-glucose-1-phosphate uridylyltransferase, EC 2.7.7.9
   H(+) + diphosphate(3-) + UDP-D-glucose(2-) <-> H(+) + UTP (3-) + alpha-D-glucose 1-phosphate(2-)  (intracellular)
   Genes: RM11_0154

Subsystem: Pentose and glucuronate interconversions